A KEGG organism pathway
Organism: Bacillus amyloliquefaciens DSM 7 (Prokaryotes > Bacteria > Bacilli > Bacillus)
Projected from a reference pathway through KEGG orthologs, so not all of it need apply to this organism.

Reactions
* Succinate + Quinone => Fumarate + Hydroquinone. Quinone + Succinate <=> Hydroquinone + Fumarate (R02164, EC 1.3.5.1). Catalysed by succinate dehydrogenase flavoprotein subunit: sdhA (BAMF_2650); succinate dehydrogenase iron-sulfur subunit: sdhB (BAMF_2649); succinate dehydrogenase cytochrome b subunit: sdhC (BAMF_2651).

Other genes on the map
* ndh (BAMF_1318): NADH dehydrogenase (Menaquinone 7 & no proton) [K03885; EC 1.6.5.9]
* yumB (BAMF_3006): putative NAD-disulfide oxidoreductase [K03885; EC 1.6.5.9]
* qcrA (BAMF_2157): menaquinol:cytochrome c oxidoreductase (iron-sulfur subunit) [K03886; EC 7.1.1.8]
* qcrB (BAMF_2156): menaquinol:cytochrome c oxidoreductase (cytochrome b subunit) [K03887; EC 7.1.1.8]
* qcrC (BAMF_2155): menaquinol:cytochrome c oxidoreductase (cytochrome cc subunit) [K03888; EC 7.1.1.8]
* ctaO2 (BAMF_0796): protoheme IX farnesyltransferase fragment [K02257; EC 2.5.1.141]
* ctaB (BAMF_1562): cytochrome caa3 oxydase assembly factor [K02257; EC 2.5.1.141]
* ctaF (BAMF_1566): cytochrome caa3 oxidase (subunit IV) [K02277; EC 7.1.1.9]
* ctaE (BAMF_1565): cytochrome caa3 oxidase (subunit III) [K02276; EC 7.1.1.9]
* ctaD (BAMF_1564): cytochrome caa3 oxidase (subunit I) [K02274; EC 7.1.1.9]
* ctaC (BAMF_1563): cytochrome caa3 oxidase (subunit II) [K02275; EC 7.1.1.9]
* ctaA (BAMF_1561): heme-A synthase [K02259; EC 1.17.99.9]
* qoxD (BAMF_3650): cytochrome aa3-600 quinol oxidase (subunit IV) [K02829; EC 7.1.1.5]
* qoxC (BAMF_3651): cytochrome aa3-600 quinol oxidase (subunit III) [K02828; EC 7.1.1.5]
* qoxB (BAMF_3652): cytochrome o ubiquinol oxidase subunit I [K02827; EC 7.1.1.5]
* qoxA (BAMF_3653): cytochrome aa3-600 quinol oxidase (subunit II) [K02826; EC 7.1.1.5]
* ythA (BAMF_2854): putative cytochrome d oxidase subunit [K00425; EC 7.1.1.7]
* cydA (BAMF_3713): cytochrome bd ubiquinol oxidase (subunit I) [K00425; EC 7.1.1.7]
* ythB (BAMF_2855): putative cytochrome bd ubiquinol oxidase subunit II [K00426; EC 7.1.1.7]
* cydB (BAMF_3712): cytochrome bd ubiquinol oxidase (subunit II) [K00426; EC 7.1.1.7]
* atpA (BAMF_3520): ATP synthase (subunit alpha, component F1) [K02111; EC 7.1.2.2, 7.2.2.1]
* atpD (BAMF_3518): ATP synthase (subunit beta, component F1) [K02112; EC 7.1.2.2, 7.2.2.1]
* atpG (BAMF_3519): ATP synthase (subunit gamma, component F1) [K02115]
* atpH (BAMF_3521): ATP synthase (subunit delta, component F1) [K02113]
* atpC (BAMF_3517): ATP synthase (subunit epsilon, F1 subunit) [K02114]
* atpB (BAMF_3524): ATP synthase (subunit a, component F0) [K02108]
* atpF (BAMF_3522): ATP synthase (subunit b, component F0) [K02109]
* atpE (BAMF_3523): ATP synthase (subunit c, component F0) [K02110]
* ppaC (BAMF_3878): inorganic pyrophosphatase [K15986; EC 3.6.1.1]
* ppaX (BAMF_3342): P-Ser-HPr phosphatase [K06019; EC 3.6.1.1]
* yutJ (BAMF_3023): putative NADH dehydrogenase

This pathway is Oxidative phosphorylation - Bacillus amyloliquefaciens DSM 7.
KEGG pathway bao00190
Class: Metabolism > Energy metabolism

Modules complete in this genome
* Cytochrome bc1 complex respiratory unit (M00151)
* Cytochrome c oxidase, prokaryotes (M00155)
* Cytochrome aa3-600 menaquinol oxidase (M00416)
* F-type ATPase, prokaryotes and chloroplasts (M00157)
